# Fatty acid metabolism - Escherichia coli O26:H11 11368 (EHEC)
KEGG pathway eoj01212
Organism: Escherichia coli O26:H11 11368 (EHEC) (Prokaryotes > Bacteria > Enterobacteria > Escherichia)
The steps and any description are KEGG's general ones. This genome's genes are matched to them by orthology.
Class: Pathway map

## Fatty acid biosynthesis, elongation (module M00083, complete in this genome)
(1) Acetyl-[acyl-carrier protein] + Malonyl-[acyl-carrier protein] => Acetoacetyl-[acp]. Acetyl-[acyl-carrier protein] + Malonyl-[acyl-carrier protein] <=> Acetoacetyl-[acp] + CO2 + Acyl-carrier protein (R04355, EC 2.3.1.179, 2.3.1.41). Catalysed by 3-oxoacyl-[acyl-carrier-protein] synthase I: fabB (ECO26_3311); 3-oxoacyl-[acyl-carrier-protein] synthase II: fabF (ECO26_1428).
(2) Acetoacetyl-[acp] => (3R)-3-Hydroxybutanoyl-[acyl-carrier protein]. (3R)-3-Hydroxybutanoyl-[acyl-carrier protein] + NADP+ <=> Acetoacetyl-[acp] + NADPH + H+ (R04533, EC 1.1.1.100). Catalysed by 3-oxoacyl-[acyl-carrier protein] reductase: fabG (ECO26_1426).
(3) (3R)-3-Hydroxybutanoyl-[acyl-carrier protein] => But-2-enoyl-[acyl-carrier protein]. (3R)-3-Hydroxybutanoyl-[acyl-carrier protein] <=> But-2-enoyl-[acyl-carrier protein] + H2O (R04428, EC 4.2.1.59). Catalysed by 3-hydroxyacyl-[acyl-carrier protein] dehydratase / trans-2-decenoyl-[acyl-carrier protein] isomerase: fabA (ECO26_1081); 3-hydroxyacyl-[acyl-carrier-protein] dehydratase: fabZ (ECO26_0182).
(4) But-2-enoyl-[acyl-carrier protein] => Butyryl-[acp]. Butyryl-[acp] + NAD+ <=> But-2-enoyl-[acyl-carrier protein] + NADH + H+ (R04429, EC 1.3.1.9). Catalysed by enoyl-[acyl-carrier protein] reductase I: fabI (ECO26_1855). Alternatively: Butyryl-[acp] + NADP+ <=> But-2-enoyl-[acyl-carrier protein] + NADPH + H+ (R04430, EC 1.3.1.10). Catalysed by enoyl-[acyl-carrier protein] reductase I: fabI.
(5) Butyryl-[acp] + Malonyl-[acyl-carrier protein] => 3-Oxohexanoyl-[acp]. Butyryl-[acp] + Malonyl-[acyl-carrier protein] <=> 3-Oxohexanoyl-[acp] + CO2 + Acyl-carrier protein (R04952, EC 2.3.1.179, 2.3.1.41). Catalysed by 3-oxoacyl-[acyl-carrier-protein] synthase I: fabB; 3-oxoacyl-[acyl-carrier-protein] synthase II: fabF.
(6) 3-Oxohexanoyl-[acp] => (3R)-3-Hydroxyhexanoyl-[acyl-carrier protein]. (3R)-3-Hydroxyhexanoyl-[acyl-carrier protein] + NADP+ <=> 3-Oxohexanoyl-[acp] + NADPH + H+ (R04953, EC 1.1.1.100). Catalysed by 3-oxoacyl-[acyl-carrier protein] reductase: fabG.
(7) (3R)-3-Hydroxyhexanoyl-[acyl-carrier protein] => trans-Hex-2-enoyl-[acp]. (3R)-3-Hydroxyhexanoyl-[acyl-carrier protein] <=> trans-Hex-2-enoyl-[acp] + H2O (R04954, EC 4.2.1.59). Catalysed by 3-hydroxyacyl-[acyl-carrier protein] dehydratase / trans-2-decenoyl-[acyl-carrier protein] isomerase: fabA; 3-hydroxyacyl-[acyl-carrier-protein] dehydratase: fabZ.
(8) trans-Hex-2-enoyl-[acp] => Hexanoyl-[acp]. Hexanoyl-[acp] + NAD+ <=> trans-Hex-2-enoyl-[acp] + NADH + H+ (R04955, EC 1.3.1.9). Catalysed by enoyl-[acyl-carrier protein] reductase I: fabI. Alternatively: Hexanoyl-[acp] + NADP+ <=> trans-Hex-2-enoyl-[acp] + NADPH + H+ (R04956, EC 1.3.1.10). Catalysed by enoyl-[acyl-carrier protein] reductase I: fabI.
(9) Hexanoyl-[acp] + Malonyl-[acyl-carrier protein] => 3-Oxooctanoyl-[acp]. Hexanoyl-[acp] + Malonyl-[acyl-carrier protein] <=> 3-Oxooctanoyl-[acp] + CO2 + Acyl-carrier protein (R04957, EC 2.3.1.179, 2.3.1.41). Catalysed by 3-oxoacyl-[acyl-carrier-protein] synthase I: fabB; 3-oxoacyl-[acyl-carrier-protein] synthase II: fabF.
(10) 3-Oxooctanoyl-[acp] => (3R)-3-Hydroxyoctanoyl-[acyl-carrier protein]. (3R)-3-Hydroxyoctanoyl-[acyl-carrier protein] + NADP+ <=> 3-Oxooctanoyl-[acp] + NADPH + H+ (R04536, EC 1.1.1.100). Catalysed by 3-oxoacyl-[acyl-carrier protein] reductase: fabG.
(11) (3R)-3-Hydroxyoctanoyl-[acyl-carrier protein] => trans-Oct-2-enoyl-[acp]. (3R)-3-Hydroxyoctanoyl-[acyl-carrier protein] <=> trans-Oct-2-enoyl-[acp] + H2O (R04537, EC 4.2.1.59). Catalysed by 3-hydroxyacyl-[acyl-carrier protein] dehydratase / trans-2-decenoyl-[acyl-carrier protein] isomerase: fabA; 3-hydroxyacyl-[acyl-carrier-protein] dehydratase: fabZ.
(12) trans-Oct-2-enoyl-[acp] => Octanoyl-[acp]. Octanoyl-[acp] + NAD+ <=> trans-Oct-2-enoyl-[acp] + NADH + H+ (R04958, EC 1.3.1.9). Catalysed by enoyl-[acyl-carrier protein] reductase I: fabI. Alternatively: Octanoyl-[acp] + NADP+ <=> trans-Oct-2-enoyl-[acp] + NADPH + H+ (R04959, EC 1.3.1.10). Catalysed by enoyl-[acyl-carrier protein] reductase I: fabI.
(13) Octanoyl-[acp] + Malonyl-[acyl-carrier protein] => 3-Oxodecanoyl-[acp]. Octanoyl-[acp] + Malonyl-[acyl-carrier protein] <=> 3-Oxodecanoyl-[acp] + CO2 + Acyl-carrier protein (R04960, EC 2.3.1.179, 2.3.1.41). Catalysed by 3-oxoacyl-[acyl-carrier-protein] synthase I: fabB; 3-oxoacyl-[acyl-carrier-protein] synthase II: fabF.
(14) 3-Oxodecanoyl-[acp] => (3R)-3-Hydroxydecanoyl-[acyl-carrier protein]. (3R)-3-Hydroxydecanoyl-[acyl-carrier protein] + NADP+ <=> 3-Oxodecanoyl-[acp] + NADPH (R04534, EC 1.1.1.100). Catalysed by 3-oxoacyl-[acyl-carrier protein] reductase: fabG.
(15) (3R)-3-Hydroxydecanoyl-[acyl-carrier protein] => trans-Dec-2-enoyl-[acp]. (3R)-3-Hydroxydecanoyl-[acyl-carrier protein] <=> trans-Dec-2-enoyl-[acp] + H2O (R04535, EC 4.2.1.59). Catalysed by 3-hydroxyacyl-[acyl-carrier protein] dehydratase / trans-2-decenoyl-[acyl-carrier protein] isomerase: fabA; 3-hydroxyacyl-[acyl-carrier-protein] dehydratase: fabZ.
(16) trans-Dec-2-enoyl-[acp] => Decanoyl-[acp]. Decanoyl-[acp] + NAD+ <=> trans-Dec-2-enoyl-[acp] + NADH + H+ (R04961, EC 1.3.1.9). Catalysed by enoyl-[acyl-carrier protein] reductase I: fabI. Alternatively: Decanoyl-[acp] + NADP+ <=> trans-Dec-2-enoyl-[acp] + NADPH + H+ (R04962, EC 1.3.1.10). Catalysed by enoyl-[acyl-carrier protein] reductase I: fabI.
(17) Decanoyl-[acp] + Malonyl-[acyl-carrier protein] => 3-Oxododecanoyl-[acp]. Decanoyl-[acp] + Malonyl-[acyl-carrier protein] <=> 3-Oxododecanoyl-[acp] + CO2 + Acyl-carrier protein (R04963, EC 2.3.1.179, 2.3.1.41). Catalysed by 3-oxoacyl-[acyl-carrier-protein] synthase I: fabB; 3-oxoacyl-[acyl-carrier-protein] synthase II: fabF.
(18) 3-Oxododecanoyl-[acp] => (3R)-3-Hydroxydodecanoyl-[acyl-carrier protein]. (3R)-3-Hydroxydodecanoyl-[acyl-carrier protein] + NADP+ <=> 3-Oxododecanoyl-[acp] + NADPH + H+ (R04964, EC 1.1.1.100). Catalysed by 3-oxoacyl-[acyl-carrier protein] reductase: fabG.
(19) (3R)-3-Hydroxydodecanoyl-[acyl-carrier protein] => trans-Dodec-2-enoyl-[acp]. (3R)-3-Hydroxydodecanoyl-[acyl-carrier protein] <=> trans-Dodec-2-enoyl-[acp] + H2O (R04965, EC 4.2.1.59). Catalysed by 3-hydroxyacyl-[acyl-carrier protein] dehydratase / trans-2-decenoyl-[acyl-carrier protein] isomerase: fabA; 3-hydroxyacyl-[acyl-carrier-protein] dehydratase: fabZ.
(20) trans-Dodec-2-enoyl-[acp] => Dodecanoyl-[acyl-carrier protein]. Dodecanoyl-[acyl-carrier protein] + NAD+ <=> trans-Dodec-2-enoyl-[acp] + NADH + H+ (R04724, EC 1.3.1.9). Catalysed by enoyl-[acyl-carrier protein] reductase I: fabI. Alternatively: Dodecanoyl-[acyl-carrier protein] + NADP+ <=> trans-Dodec-2-enoyl-[acp] + NADPH + H+ (R04725, EC 1.3.1.10). Catalysed by enoyl-[acyl-carrier protein] reductase I: fabI.
(21) Dodecanoyl-[acyl-carrier protein] + Malonyl-[acyl-carrier protein] => 3-Oxotetradecanoyl-[acp]. Dodecanoyl-[acyl-carrier protein] + Malonyl-[acyl-carrier protein] <=> 3-Oxotetradecanoyl-[acp] + CO2 + Acyl-carrier protein (R04726, EC 2.3.1.179, 2.3.1.41). Catalysed by 3-oxoacyl-[acyl-carrier-protein] synthase I: fabB; 3-oxoacyl-[acyl-carrier-protein] synthase II: fabF.
(22) 3-Oxotetradecanoyl-[acp] => (3R)-3-Hydroxytetradecanoyl-[acyl-carrier protein]. (3R)-3-Hydroxytetradecanoyl-[acyl-carrier protein] + NADP+ <=> 3-Oxotetradecanoyl-[acp] + NADPH + H+ (R04566, EC 1.1.1.100). Catalysed by 3-oxoacyl-[acyl-carrier protein] reductase: fabG.
(23) (3R)-3-Hydroxytetradecanoyl-[acyl-carrier protein] => trans-Tetradec-2-enoyl-[acp]. (3R)-3-Hydroxytetradecanoyl-[acyl-carrier protein] <=> trans-Tetradec-2-enoyl-[acp] + H2O (R04568, EC 4.2.1.59). Catalysed by 3-hydroxyacyl-[acyl-carrier protein] dehydratase / trans-2-decenoyl-[acyl-carrier protein] isomerase: fabA; 3-hydroxyacyl-[acyl-carrier-protein] dehydratase: fabZ.
(24) trans-Tetradec-2-enoyl-[acp] => Tetradecanoyl-[acp]. Tetradecanoyl-[acp] + NAD+ <=> trans-Tetradec-2-enoyl-[acp] + NADH + H+ (R04966, EC 1.3.1.9). Catalysed by enoyl-[acyl-carrier protein] reductase I: fabI. Alternatively: Tetradecanoyl-[acp] + NADP+ <=> trans-Tetradec-2-enoyl-[acp] + NADPH + H+ (R04967, EC 1.3.1.10). Catalysed by enoyl-[acyl-carrier protein] reductase I: fabI.
(25) Tetradecanoyl-[acp] + Malonyl-[acyl-carrier protein] => 3-Oxohexadecanoyl-[acp]. Tetradecanoyl-[acp] + Malonyl-[acyl-carrier protein] <=> 3-Oxohexadecanoyl-[acp] + CO2 + Acyl-carrier protein (R04968, EC 2.3.1.179, 2.3.1.41). Catalysed by 3-oxoacyl-[acyl-carrier-protein] synthase I: fabB; 3-oxoacyl-[acyl-carrier-protein] synthase II: fabF.
(26) 3-Oxohexadecanoyl-[acp] => (3R)-3-Hydroxypalmitoyl-[acyl-carrier protein]. (3R)-3-Hydroxypalmitoyl-[acyl-carrier protein] + NADP+ <=> 3-Oxohexadecanoyl-[acp] + NADPH + H+ (R04543, EC 1.1.1.100). Catalysed by 3-oxoacyl-[acyl-carrier protein] reductase: fabG.
(27) (3R)-3-Hydroxypalmitoyl-[acyl-carrier protein] => trans-Hexadec-2-enoyl-[acp]. (3R)-3-Hydroxypalmitoyl-[acyl-carrier protein] <=> trans-Hexadec-2-enoyl-[acp] + H2O (R04544, EC 4.2.1.59). Catalysed by 3-hydroxyacyl-[acyl-carrier protein] dehydratase / trans-2-decenoyl-[acyl-carrier protein] isomerase: fabA; 3-hydroxyacyl-[acyl-carrier-protein] dehydratase: fabZ.
(28) trans-Hexadec-2-enoyl-[acp] => Hexadecanoyl-[acp]. Hexadecanoyl-[acp] + NAD+ <=> trans-Hexadec-2-enoyl-[acp] + NADH + H+ (R04969, EC 1.3.1.9). Catalysed by enoyl-[acyl-carrier protein] reductase I: fabI. Alternatively: Hexadecanoyl-[acp] + NADP+ <=> trans-Hexadec-2-enoyl-[acp] + NADPH + H+ (R04970, EC 1.3.1.10). Catalysed by enoyl-[acyl-carrier protein] reductase I: fabI.

## beta-Oxidation (module M00087, complete in this genome)
(1) Palmitoyl-CoA => trans-Hexadec-2-enoyl-CoA. Palmitoyl-CoA + FAD <=> trans-Hexadec-2-enoyl-CoA + FADH2 (R01279, EC 1.3.99.-). Catalysed by acyl-CoA dehydrogenase: fadE (ECO26_0237).
(2) trans-Hexadec-2-enoyl-CoA <=> (S)-3-Hydroxyhexadecanoyl-CoA. (S)-3-Hydroxyhexadecanoyl-CoA <=> trans-Hexadec-2-enoyl-CoA + H2O (R04738, EC 4.2.1.17). Catalysed by enoyl-CoA hydratase: paaF (ECO26_1997); 3-hydroxyacyl-CoA dehydrogenase / enoyl-CoA hydratase / 3-hydroxybutyryl-CoA epimerase: yfcX (ECO26_3328); 3-hydroxyacyl-CoA dehydrogenase / enoyl-CoA hydratase / 3-hydroxybutyryl-CoA epimerase / enoyl-CoA isomerase: fadB (ECO26_4741).
(3) (S)-3-Hydroxyhexadecanoyl-CoA <=> 3-Oxopalmitoyl-CoA. (S)-3-Hydroxyhexadecanoyl-CoA + NAD+ <=> 3-Oxopalmitoyl-CoA + NADH + H+ (R04737, EC 1.1.1.35). Catalysed by 3-hydroxyacyl-CoA dehydrogenase / enoyl-CoA hydratase / 3-hydroxybutyryl-CoA epimerase: yfcX; 3-hydroxyacyl-CoA dehydrogenase / enoyl-CoA hydratase / 3-hydroxybutyryl-CoA epimerase / enoyl-CoA isomerase: fadB.
(4) 3-Oxopalmitoyl-CoA <=> Tetradecanoyl-CoA + Acetyl-CoA. Tetradecanoyl-CoA + Acetyl-CoA <=> CoA + 3-Oxopalmitoyl-CoA (R03991, EC 2.3.1.16). Catalysed by acetyl-CoA acyltransferase: yfcY (ECO26_3329), fadA (ECO26_4742).
(5) Tetradecanoyl-CoA => trans-Tetradec-2-enoyl-CoA. Tetradecanoyl-CoA + FAD <=> trans-Tetradec-2-enoyl-CoA + FADH2 (R03990, EC 1.3.99.-). Catalysed by acyl-CoA dehydrogenase: fadE.
(6) trans-Tetradec-2-enoyl-CoA <=> (S)-3-Hydroxytetradecanoyl-CoA. (S)-3-Hydroxytetradecanoyl-CoA <=> trans-Tetradec-2-enoyl-CoA + H2O (R04740, EC 4.2.1.17). Catalysed by enoyl-CoA hydratase: paaF; 3-hydroxyacyl-CoA dehydrogenase / enoyl-CoA hydratase / 3-hydroxybutyryl-CoA epimerase: yfcX; 3-hydroxyacyl-CoA dehydrogenase / enoyl-CoA hydratase / 3-hydroxybutyryl-CoA epimerase / enoyl-CoA isomerase: fadB.
(7) (S)-3-Hydroxytetradecanoyl-CoA <=> 3-Oxotetradecanoyl-CoA. (S)-3-Hydroxytetradecanoyl-CoA + NAD+ <=> 3-Oxotetradecanoyl-CoA + NADH (R04739, EC 1.1.1.35). Catalysed by 3-hydroxyacyl-CoA dehydrogenase / enoyl-CoA hydratase / 3-hydroxybutyryl-CoA epimerase: yfcX; 3-hydroxyacyl-CoA dehydrogenase / enoyl-CoA hydratase / 3-hydroxybutyryl-CoA epimerase / enoyl-CoA isomerase: fadB.
(8) 3-Oxotetradecanoyl-CoA <=> Lauroyl-CoA + Acetyl-CoA. Lauroyl-CoA + Acetyl-CoA <=> CoA + 3-Oxotetradecanoyl-CoA (R03858, EC 2.3.1.16). Catalysed by acetyl-CoA acyltransferase: yfcY, fadA.
(9) Lauroyl-CoA => 2-trans-Dodecenoyl-CoA. Lauroyl-CoA + FAD <=> 2-trans-Dodecenoyl-CoA + FADH2 (R03857, EC 1.3.99.-). Catalysed by acyl-CoA dehydrogenase: fadE.
(10) 2-trans-Dodecenoyl-CoA <=> (S)-3-Hydroxydodecanoyl-CoA. (S)-3-Hydroxydodecanoyl-CoA <=> 2-trans-Dodecenoyl-CoA + H2O (R04170, EC 4.2.1.17). Catalysed by enoyl-CoA hydratase: paaF; 3-hydroxyacyl-CoA dehydrogenase / enoyl-CoA hydratase / 3-hydroxybutyryl-CoA epimerase: yfcX; 3-hydroxyacyl-CoA dehydrogenase / enoyl-CoA hydratase / 3-hydroxybutyryl-CoA epimerase / enoyl-CoA isomerase: fadB.
(11) (S)-3-Hydroxydodecanoyl-CoA <=> 3-Oxododecanoyl-CoA. (S)-3-Hydroxydodecanoyl-CoA + NAD+ <=> 3-Oxododecanoyl-CoA + NADH + H+ (R04741, EC 1.1.1.35). Catalysed by 3-hydroxyacyl-CoA dehydrogenase / enoyl-CoA hydratase / 3-hydroxybutyryl-CoA epimerase: yfcX; 3-hydroxyacyl-CoA dehydrogenase / enoyl-CoA hydratase / 3-hydroxybutyryl-CoA epimerase / enoyl-CoA isomerase: fadB.
(12) 3-Oxododecanoyl-CoA <=> Decanoyl-CoA + Acetyl-CoA. Decanoyl-CoA + Acetyl-CoA <=> CoA + 3-Oxododecanoyl-CoA (R04742, EC 2.3.1.16). Catalysed by acetyl-CoA acyltransferase: yfcY, fadA.
(13) Decanoyl-CoA => trans-Dec-2-enoyl-CoA. Decanoyl-CoA + FAD <=> trans-Dec-2-enoyl-CoA + FADH2 (R04754, EC 1.3.99.-). Catalysed by acyl-CoA dehydrogenase: fadE.
(14) trans-Dec-2-enoyl-CoA <=> (S)-Hydroxydecanoyl-CoA. (S)-Hydroxydecanoyl-CoA <=> trans-Dec-2-enoyl-CoA + H2O (R04744, EC 4.2.1.17). Catalysed by enoyl-CoA hydratase: paaF; 3-hydroxyacyl-CoA dehydrogenase / enoyl-CoA hydratase / 3-hydroxybutyryl-CoA epimerase: yfcX; 3-hydroxyacyl-CoA dehydrogenase / enoyl-CoA hydratase / 3-hydroxybutyryl-CoA epimerase / enoyl-CoA isomerase: fadB.
(15) (S)-Hydroxydecanoyl-CoA <=> 3-Oxodecanoyl-CoA. Reaction R04743. No gene is listed for this step.
(16) 3-Oxodecanoyl-CoA <=> Octanoyl-CoA + Acetyl-CoA. Octanoyl-CoA + Acetyl-CoA <=> CoA + 3-Oxodecanoyl-CoA (R03778, EC 2.3.1.16). Catalysed by acetyl-CoA acyltransferase: yfcY, fadA.
(17) Octanoyl-CoA => trans-Oct-2-enoyl-CoA. Octanoyl-CoA + FAD <=> trans-Oct-2-enoyl-CoA + FADH2 (R03777, EC 1.3.99.-). Catalysed by acyl-CoA dehydrogenase: fadE.
(18) trans-Oct-2-enoyl-CoA <=> (S)-3-Hydroxyoctanoyl-CoA. (S)-3-Hydroxyoctanoyl-CoA <=> trans-Oct-2-enoyl-CoA + H2O (R04746, EC 4.2.1.17). Catalysed by enoyl-CoA hydratase: paaF; 3-hydroxyacyl-CoA dehydrogenase / enoyl-CoA hydratase / 3-hydroxybutyryl-CoA epimerase: yfcX; 3-hydroxyacyl-CoA dehydrogenase / enoyl-CoA hydratase / 3-hydroxybutyryl-CoA epimerase / enoyl-CoA isomerase: fadB.
(19) (S)-3-Hydroxyoctanoyl-CoA <=> 3-Oxooctanoyl-CoA. (S)-3-Hydroxyoctanoyl-CoA + NAD+ <=> 3-Oxooctanoyl-CoA + NADH + H+ (R04745, EC 1.1.1.35). Catalysed by 3-hydroxyacyl-CoA dehydrogenase / enoyl-CoA hydratase / 3-hydroxybutyryl-CoA epimerase: yfcX; 3-hydroxyacyl-CoA dehydrogenase / enoyl-CoA hydratase / 3-hydroxybutyryl-CoA epimerase / enoyl-CoA isomerase: fadB.
(20) 3-Oxooctanoyl-CoA <=> Hexanoyl-CoA + Acetyl-CoA. Hexanoyl-CoA + Acetyl-CoA <=> CoA + 3-Oxooctanoyl-CoA (R04747, EC 2.3.1.16). Catalysed by acetyl-CoA acyltransferase: yfcY, fadA.
(21) Hexanoyl-CoA => trans-Hex-2-enoyl-CoA. Hexanoyl-CoA + FAD <=> trans-Hex-2-enoyl-CoA + FADH2 (R04751, EC 1.3.99.-). Catalysed by acyl-CoA dehydrogenase: fadE.
(22) trans-Hex-2-enoyl-CoA <=> (S)-Hydroxyhexanoyl-CoA. (S)-Hydroxyhexanoyl-CoA <=> trans-Hex-2-enoyl-CoA + H2O (R04749, EC 4.2.1.17). Catalysed by enoyl-CoA hydratase: paaF; 3-hydroxyacyl-CoA dehydrogenase / enoyl-CoA hydratase / 3-hydroxybutyryl-CoA epimerase: yfcX; 3-hydroxyacyl-CoA dehydrogenase / enoyl-CoA hydratase / 3-hydroxybutyryl-CoA epimerase / enoyl-CoA isomerase: fadB.
(23) (S)-Hydroxyhexanoyl-CoA <=> 3-Oxohexanoyl-CoA. (S)-Hydroxyhexanoyl-CoA + NAD+ <=> 3-Oxohexanoyl-CoA + NADH + H+ (R04748, EC 1.1.1.35). Catalysed by 3-hydroxyacyl-CoA dehydrogenase / enoyl-CoA hydratase / 3-hydroxybutyryl-CoA epimerase: yfcX; 3-hydroxyacyl-CoA dehydrogenase / enoyl-CoA hydratase / 3-hydroxybutyryl-CoA epimerase / enoyl-CoA isomerase: fadB.
(24) 3-Oxohexanoyl-CoA <=> Butanoyl-CoA + Acetyl-CoA. Acetyl-CoA + Butanoyl-CoA <=> CoA + 3-Oxohexanoyl-CoA (R01177, EC 2.3.1.16, 2.3.1.9). Catalysed by acetyl-CoA C-acetyltransferase: yqeF (ECO26_3917); acetyl-CoA acyltransferase: yfcY, fadA.
(25) Butanoyl-CoA <=> Crotonoyl-CoA. Butanoyl-CoA + FAD <=> FADH2 + Crotonoyl-CoA (R01175, EC 1.3.99.-). Catalysed by acyl-CoA dehydrogenase: fadE.
(26) Crotonoyl-CoA <=> (S)-3-Hydroxybutanoyl-CoA. (S)-3-Hydroxybutanoyl-CoA <=> Crotonoyl-CoA + H2O (R03026, EC 4.2.1.17). Catalysed by enoyl-CoA hydratase: paaF; 3-hydroxyacyl-CoA dehydrogenase / enoyl-CoA hydratase / 3-hydroxybutyryl-CoA epimerase: yfcX; 3-hydroxyacyl-CoA dehydrogenase / enoyl-CoA hydratase / 3-hydroxybutyryl-CoA epimerase / enoyl-CoA isomerase: fadB.
(27) (S)-3-Hydroxybutanoyl-CoA <=> Acetoacetyl-CoA. (S)-3-Hydroxybutanoyl-CoA + NAD+ <=> Acetoacetyl-CoA + NADH + H+ (R01975, EC 1.1.1.35). Catalysed by 3-hydroxyacyl-CoA dehydrogenase / enoyl-CoA hydratase / 3-hydroxybutyryl-CoA epimerase: yfcX; 3-hydroxyacyl-CoA dehydrogenase / enoyl-CoA hydratase / 3-hydroxybutyryl-CoA epimerase / enoyl-CoA isomerase: fadB.
(28) Acetoacetyl-CoA <=> Acetyl-CoA. 2 Acetyl-CoA <=> CoA + Acetoacetyl-CoA (R00238, EC 2.3.1.16, 2.3.1.9). Catalysed by acetyl-CoA C-acetyltransferase: yqeF; acetyl-CoA acyltransferase: yfcY, fadA.

## Fatty acid biosynthesis, initiation (module M00082, complete in this genome)
(1) Acetyl-CoA => Malonyl-CoA. ATP + Acetyl-CoA + HCO3- <=> ADP + Orthophosphate + Malonyl-CoA (R00742, EC 6.4.1.2). Catalysed by acetyl-CoA carboxylase, biotin carboxylase subunit: accC (ECO26_4354); acetyl-CoA carboxylase carboxyl transferase subunit alpha: accA (ECO26_0187); acetyl-CoA carboxylase carboxyl transferase subunit beta: accD (ECO26_3304); acetyl-CoA carboxylase biotin carboxyl carrier protein: accB (ECO26_4353).
(2) Malonyl-CoA => Malonyl-[acyl-carrier protein]. Malonyl-CoA + Acyl-carrier protein <=> CoA + Malonyl-[acyl-carrier protein] (R01626, EC 2.3.1.39). Catalysed by [acyl-carrier-protein] S-malonyltransferase: fabD (ECO26_1425).
(3) From the substrate of step 1: Acetyl-CoA => Acetyl-[acyl-carrier protein]. Reaction R01624. No gene is listed for this step.
(4) Acetyl-[acyl-carrier protein] + Malonyl-[acyl-carrier protein] => Acetoacetyl-[acp]. Reaction R04355 (fabB, fabF), as in step 1 of module M00083.
- Alternative to steps 3-4: Acetyl-CoA + Malonyl-[acyl-carrier protein] => Acetoacetyl-[acp]. Acetyl-CoA + Malonyl-[acyl-carrier protein] <=> Acetoacetyl-[acp] + CoA + CO2 (R10707, EC 2.3.1.180). Catalysed by 3-oxoacyl-[acyl-carrier-protein] synthase III: fabH (ECO26_1424).

## Further reactions
- Hexadecanoic acid => Palmitoyl-CoA. ATP + Hexadecanoic acid + CoA <=> AMP + Palmitoyl-CoA + Diphosphate (R01280, EC 6.2.1.3). Catalysed by long-chain-fatty-acid---CoA ligase: fadD (ECO26_2574).
- Hexadecanoyl-[acp] => 3-Oxostearoyl-[acp]. Hexadecanoyl-[acp] + Malonyl-[acyl-carrier protein] <=> 3-Oxostearoyl-[acp] + Acyl-carrier protein + CO2 (R07762, EC 2.3.1.179, 2.3.1.41). Catalysed by 3-oxoacyl-[acyl-carrier-protein] synthase I: fabB; 3-oxoacyl-[acyl-carrier-protein] synthase II: fabF.
- 3-Oxostearoyl-[acp] => (3R)-3-Hydroxyoctadecanoyl-[acyl-carrier protein]. 3-Oxostearoyl-[acp] + NADPH + H+ <=> (3R)-3-Hydroxyoctadecanoyl-[acyl-carrier protein] + NADP+ (R07763, EC 1.1.1.100). Catalysed by 3-oxoacyl-[acyl-carrier protein] reductase: fabG.
- (3R)-3-Hydroxyoctadecanoyl-[acyl-carrier protein] => (2E)-Octadecenoyl-[acp]. (3R)-3-Hydroxyoctadecanoyl-[acyl-carrier protein] <=> (2E)-Octadecenoyl-[acp] + H2O (R07764, EC 2.3.1.-, 4.2.1.-). Catalysed by 3-hydroxyacyl-[acyl-carrier-protein] dehydratase: fabZ.
- (2E)-Octadecenoyl-[acp] => Octadecanoyl-[acyl-carrier protein]. (2E)-Octadecenoyl-[acp] + NADH + H+ <=> Octadecanoyl-[acyl-carrier protein] + NAD+ (R07765, EC 1.3.1.9). Catalysed by enoyl-[acyl-carrier protein] reductase I: fabI.

## Modules complete in this genome
- beta-Oxidation, acyl-CoA synthesis (M00086)
- Fatty acid biosynthesis, initiation (M00082)
- Fatty acid biosynthesis, elongation (M00083)
- beta-Oxidation (M00087)
